Ascorbate and aldarate metabolism in Clostridium bolteae 90A5
Subsystem of AGORA2 Clostridium bolteae 90A5, a genome-scale metabolic model of Clostridium bolteae 90A5, version 2.01. It holds 5 reactions and 8 genes.

1. galactarate dehydratase (GALCTD), EC 4.2.1.42
   D-Galactarate => 5-Dehydro-4-deoxy-D-glucarate + Water  (cytosol)
   Genes: HMPREF1095_RS27520 or (HMPREF1095_RS18375 or WP_002568333.1 or HMPREF1095_RS15320 or HMPREF1095_RS25280)

2. 5-Dehydro-4-deoxy-D-glucarate hydro-lyase (decarboxylating), irreversible (D4DGCDi)
   5-Dehydro-4-deoxy-D-glucarate + proton => 2,5-Dioxopentanoate + Carbon dioxide + Water  (cytosol)
   Genes: WP_002568273.1

3. 5-dehydro-4-deoxyglucarate aldolase (GLCRAL), EC 4.1.2.20
   5-Dehydro-4-deoxy-D-glucarate => 2-Hydroxy-3-oxopropanoate + Pyruvate  (cytosol)
   Genes: WP_002567246.1

4. 2-dehydro-3-deoxyglucarate aldolase (EC 4.1.2.20) (2DH3DGLCA)
   2-Hydroxy-3-oxopropanoate + Pyruvate <=> 2-Dehydro-3-deoxy-D-glucarate  (cytosol)
   Genes: WP_002567246.1

5. L-Gulono-1,4-lactone lactonohydrolase (LGCN14LACH)
   L-gulono-1,4-lactone + Water <=> L-gulonate + proton  (cytosol)
   Genes: WP_038282527.1